# Degradation of flavonoids - Stutzerimonas stutzeri A1501
KEGG pathway psa00946
Organism: Stutzerimonas stutzeri A1501 (Prokaryotes > Bacteria > other Gammaproteobacteria > Stutzerimonas)
Genes are placed on KEGG's reference pathway by orthology. The organism may not use every step.
Class: Metabolism > Biosynthesis of other secondary metabolites

[Reactions]
- Daidzin => Daidzein. Daidzin + H2O <=> Daidzein + beta-D-Glucose (R13051, EC 3.2.1.21). Catalysed by beta-glucosidase: bglX (PST_2726).
- Genistin => Genistein. Genistin + H2O <=> Genistein + beta-D-Glucose (R13052, EC 3.2.1.21). Catalysed by beta-glucosidase: bglX.
- Isoquercitrin => Quercetin. Isoquercitrin + H2O <=> Quercetin + beta-D-Glucose (R13065, EC 3.2.1.21). Catalysed by beta-glucosidase: bglX.
- Naringenin 7-O-beta-D-glucoside => Naringenin. Naringenin 7-O-beta-D-glucoside + H2O <=> Naringenin + beta-D-Glucose (R13081, EC 3.2.1.21). Catalysed by beta-glucosidase: bglX.
